A KEGG organism pathway
Organism: Listeria monocytogenes L99 (serotype 4a) (Prokaryotes > Bacteria > Bacilli > Listeria)
Genes are placed on KEGG's reference pathway by orthology. The organism may not use every step.

Genes:
* bsh (lmo4a_2118): bile salt hydrolase [K01442; EC 3.5.1.24]

The pathway described above: Secondary bile acid biosynthesis - Listeria monocytogenes L99 (serotype 4a)
KEGG pathway lml00121
Class: Metabolism > Lipid metabolism

The secondary bile acids are derived from the primary bile acids by the enzymatic action of intestinal bacteria through the process of deconjugation and dehydroxylation. The secondary bile acids in humans include deoxycholic acid and lithocholic acid, formed from the 7alpha-dehydroxylation of cholic acid and chenodeoxycholic acid, respectively.
